Peptidoglycan biosynthesis - Dehalococcoides mccartyi CG4
KEGG pathway dmy00550
Organism: Dehalococcoides mccartyi CG4 (Prokaryotes > Bacteria > Chloroflexota > Dehalococcoides)
Genes are placed on KEGG's reference pathway by orthology. The organism may not use every step.
Class: Metabolism > Glycan biosynthesis and metabolism

Reactions:
- D-Alanine <=> D-Alanyl-D-alanine. ATP + 2 D-Alanine <=> ADP + Orthophosphate + D-Alanyl-D-alanine (R01150, EC 6.3.2.4). Catalysed by D-alanine-D-alanine ligase: X793_02805.
- trans,trans-Farnesyl diphosphate => di-trans,poly-cis-Undecaprenyl diphosphate. trans,trans-Farnesyl diphosphate + 8 Isopentenyl diphosphate <=> di-trans,poly-cis-Undecaprenyl diphosphate + 8 Diphosphate (R06447, EC 2.5.1.31). Catalysed by undecaprenyl diphosphate synthase: X793_01550.
